One subsystem of lane121s003984_bin.1.p (franciscozorrilla/soil_auxo), a genome-scale metabolic model of an organism or community that the file does not name: 6 reactions and 1 gene.
The model file names no subsystems; reactions are grouped by the subsystem or pathway that their identifiers have in BiGG, VMH, KEGG or MetaCyc, so a group may be only a fragment of its pathway.

1. Acetolactate synthase, EC 2.2.1.6
   (S)-2-Acetolactate + Thiamine diphosphate <=> Hydroxy ethyl Thiamin diphosphate + Pyruvate  (cytosol)

2. L-alanine dehydrogenase, EC 1.4.1.1
   L-Alanine + H2O + NAD+ => H+ + NADH + Ammonium + Pyruvate  (cytosol)
   Genes: NODE_1_length_1100848_cov_125_482903_407

3. 3-deoxy-D-arabino-heptulosonate 7-phosphate synthetase
   D-Erythrose 4-phosphate + H2O + Phosphoenolpyruvate => 2-Dehydro-3-deoxy-D-arabino-heptonate 7-phosphate + Phosphate  (cytosol)

4. 3-phosphoshikimate 1-carboxyvinyltransferase
   Phosphoenolpyruvate + Shikimate 5-phosphate <=> 5-O-(1-Carboxyvinyl)-3-phosphoshikimate + Phosphate  (cytosol)

5. Phosphoserine:homoserine phosphotransferase
   L-Homoserine + O-Phospho-L-serine => O-Phospho-L-homoserine + L-Serine  (cytosol)

6. Phenylpyruvate oxidation chemical
   O2 + Phenylpyruvate => Benzaldehyde + H+ + Oxalate  (cytosol)

Subsystem: Amino Acid Metabolism